One subsystem of SRR9205558.asm1 (Gibbons-Lab/2021_microbiome_course_data), a genome-scale metabolic model of an organism or community that the file does not name: 47 reactions and 20 genes.
The model file names no subsystems; reactions are grouped by the subsystem or pathway that their identifiers have in BiGG, VMH, KEGG or MetaCyc, so a group may be only a fragment of its pathway.

1. Adenylate kinase (Inorganic triphosphate), EC 2.7.4.3
   AMP + Inorganic triphosphate <=> ADP + Diphosphate  (cytosol)
   Genes: k141_118_58

2. Adenylate kinase (Inorganic triphosphate)
   AMP + Inorganic triphosphate <=> ADP + Diphosphate  (cytosol)
   Genes: k141_118_58

3. NCAIR synthetase and NCAIR mutase
   5-amino-1-(5-phospho-D-ribosyl)imidazole + ATP + Bicarbonate => 5-amino-1-(5-phospho-D-ribosyl)imidazole-4-carboxylate + ADP + H+ + Phosphate  (cytosol)
   Genes: k141_108_79

4. Aspartate carbamoyltransferase
   L-Aspartate + Carbamoyl phosphate => N-Carbamoyl-L-aspartate + H+ + Phosphate  (cytosol)
   Genes: k141_20_350

5. ATP pyridoxal 5'-phosphotransferase
   ATP + Pyridoxamine => ADP + Pyridoxamine 5'-phosphate + H+  (cytosol)
   Genes: k141_68_149

6. DTTP cytidine 5'-phosphotransferase
   Cytidine + DTTP <=> CMP + DTDP + H+  (cytosol)
   Genes: k141_36_10

7. CMP deaminase, EC 3.5.4.12
   CMP + H2O + H+ => Ammonium + UMP  (cytosol)
   Genes: k141_35_38 or k141_39_94

8. CTP synthase  NH3, EC 6.3.4.2
   ATP + Ammonium + UTP => ADP + CTP + 2 H+ + Phosphate  (cytosol)
   Genes: k141_20_185

9. Cytidine kinase (ATP)
   ATP + Cytidine => ADP + CMP + H+  (cytosol)
   Genes: k141_36_10

10. Cytidine kinase (GTP)
   Cytidine + GTP => CMP + GDP + H+  (cytosol)
   Genes: k141_36_10

11. Cytidylate kinase (dCMP,dGTP)
   Cytidine + DGTP <=> CMP + DGDP + H+  (cytosol)
   Genes: k141_36_10

12. DATP cytidine 5'-phosphotransferase
   Cytidine + DATP => CMP + DADP + H+  (cytosol)
   Genes: k141_36_10

13. DATP uridine 5'-phosphotransferase
   DATP + Uridine => DADP + UMP + H+  (cytosol)
   Genes: k141_36_10

14. DCTP cytidine 5'-phosphotransferase
   Cytidine + DCTP => CMP + DCDP + H+  (cytosol)
   Genes: k141_36_10

15. DGTP uridine 5'-phosphotransferase
   DGTP + Uridine => DGDP + UMP + H+  (cytosol)
   Genes: k141_36_10

16. Dihydoorotic acid dehydrogenase NAD
   (S)-Dihydroorotate + NAD+ => H+ + NADH + Orotate  (cytosol)
   Genes: k141_96_87 or (k141_68_7 and k141_68_8)

17. Deoxyribokinase
   ATP + Deoxyribose => 2-Deoxy-D-ribose 5-phosphate + ADP + H+  (cytosol)
   Genes: k141_100_308

18. DTTP uridine 5'-phosphotransferase
   DTTP + Uridine => DTDP + UMP + H+  (cytosol)
   Genes: k141_36_10

19. DUTP cytidine 5'-phosphotransferase
   Cytidine + DUTP => CMP + DUDP + H+  (cytosol)
   Genes: k141_36_10

20. DUTP diphosphatase
   DUTP + H2O => DUMP + Diphosphate + H+  (cytosol)
   Genes: k141_116_119

21. 5'-nucleotidase (dUMP)
   DUMP + H2O => Deoxyuridine + Phosphate  (cytosol)
   Genes: k141_108_57 or k141_84_62

22. Deoxyuridine kinase (ATP:Deoxyuridine)
   ATP + Deoxyuridine => ADP + DUMP + H+  (cytosol)
   Genes: k141_84_62

23. Deoxyuridine phosphorylase
   Deoxyuridine + Phosphate <=> 2-Deoxy-D-ribose 1-phosphate + Uracil  (cytosol)
   Genes: k141_48_14

24. Purine-nucleoside phosphorylase (Deoxyadenosine)
   Deoxyadenosine + Phosphate <=> 2-Deoxy-D-ribose 1-phosphate + Adenine  (cytosol)
   Genes: k141_48_14

25. Purine-nucleoside phosphorylase (Deoxyguanosine)
   Deoxyguanosine + Phosphate <=> 2-Deoxy-D-ribose 1-phosphate + Guanine  (cytosol)
   Genes: k141_48_14

26. Purine-nucleoside phosphorylase (Deoxyinosine)
   Deoxyinosine + Phosphate <=> 2-Deoxy-D-ribose 1-phosphate + Hypoxanthine  (cytosol)
   Genes: k141_48_14

27. Purine-nucleoside phosphorylase (Inosine)
   Inosine + Phosphate <=> Hypoxanthine + Alpha-D-Ribose 1-phosphate  (cytosol)
   Genes: k141_48_14

28. Purine-nucleoside phosphorylase (Adenosine)
   Adenosine + Phosphate <=> Adenine + Alpha-D-Ribose 1-phosphate  (cytosol)
   Genes: k141_48_14

29. Purine-nucleoside phosphorylase (Xanthosine)
   Phosphate + Xanthosine <=> Alpha-D-Ribose 1-phosphate + Xanthine  (cytosol)
   Genes: k141_48_14

30. DUTP uridine 5'-phosphotransferase
   DUTP + Uridine => DUDP + UMP + H+  (cytosol)
   Genes: k141_36_10

31. Glutamyl-tRNA synthetase
   ATP + L-Glutamate + TRNA (Glu) => AMP + L-Glutamyl-tRNA(Glu) + Diphosphate  (cytosol)
   Genes: k141_24_72

32. 5-Methylcytosine aminohydrolase, EC 3.5.4.1
   5-Methylcytosine + H2O + H+ => Ammonium + Thymine  (cytosol)
   Genes: k141_84_105

33. Nucleoside triphosphate pyrophosphorylase (ditp)
   DITP(4-) + H2O => DIMP C10H12N4O7P + Diphosphate + H+  (cytosol)
   Genes: k141_108_150

34. Nucleoside triphosphate pyrophosphorylase (xtp)
   H2O + XTP => Diphosphate + Xanthosine 5'-phosphate + H+  (cytosol)
   Genes: k141_108_150

35. Nucleoside triphosphate pyrophosphorylase (dgtp)
   DGTP + H2O => DGMP + Diphosphate + H+  (cytosol)
   Genes: k141_108_150

36. Nucleoside triphosphate pyrophosphorylase (gtp)
   GTP + H2O => GMP + Diphosphate + H+  (cytosol)
   Genes: k141_108_150

37. Nucleoside triphosphate pyrophosphorylase (utp)
   H2O + UTP => Diphosphate + UMP + H+  (cytosol)
   Genes: k141_108_150

38. Nucleoside triphosphate pyrophosphorylase (itp)
   H2O + ITP => IMP + Diphosphate + H+  (cytosol)
   Genes: k141_108_150

39. Purine-nucleoside phosphorylase (Guanosine)
   Guanosine + Phosphate => Guanine + Alpha-D-Ribose 1-phosphate  (cytosol)
   Genes: k141_48_14

40. Thymidine kinase (ATP:thymidine)
   ATP + Thymidine => ADP + DTMP + H+  (cytosol)
   Genes: k141_84_62

41. UTP cytidine 5'-phosphotransferase
   Cytidine + UTP => CMP + UDP + H+  (cytosol)
   Genes: k141_36_10

42. DCTP uridine 5'-phosphotransferase
   DCTP + Uridine => DCDP + UMP + H+  (cytosol)
   Genes: k141_36_10

43. UTP uridine 5'-phosphotransferase
   Uridine + UTP => UDP + UMP + H+  (cytosol)
   Genes: k141_36_10

44. Uridine kinase (ATP:Uridine)
   ATP + Uridine => ADP + UMP + H+  (cytosol)
   Genes: k141_36_10

45. Uridine kinase (GTP:Uridine)
   GTP + Uridine => GDP + UMP + H+  (cytosol)
   Genes: k141_36_10

46. Uridine kinase (ITP:Uridine)
   ITP + Uridine => IDP + UMP + H+  (cytosol)
   Genes: k141_36_10

47. ITP cytidine 5'-phosphotransferase
   Cytidine + ITP => CMP + IDP + H+  (cytosol)
   Genes: k141_67_126

Subsystem: Nucleotide Metabolism